One subsystem of P2_B6 (Mvgnu/glyclact), a genome-scale metabolic model of an organism or community that the file does not name: 10 reactions and 11 genes.
The model file names no subsystems; reactions are grouped by the subsystem or pathway that their identifiers have in BiGG, VMH, KEGG or MetaCyc, so a group may be only a fragment of its pathway.

- Acetate + ATP ⇌ Acetyl phosphate + ADP in the cytosol. Acetate kinase (EC 2.7.2.1, 2.7.2.15), encoded by PPNIJLAK_00595.
- Acetyl-CoA + Phosphate ⇌ Acetyl phosphate + Coenzyme A in the cytosol. Phosphotransacetylase (EC 2.3.1.8), encoded by PPNIJLAK_00596.
- Acetate + ATP + Coenzyme A → Acetyl-CoA + AMP + Diphosphate in the cytosol. Acetyl-CoA synthetase (EC 6.2.1.1), encoded by PPNIJLAK_00532 or PPNIJLAK_00919.
- Acetol cytosol + H+ + Nicotinamide adenine dinucleotide phosphate - reduced → (S)-Propane-1,2-diol + Nicotinamide adenine dinucleotide phosphate in the cytosol. Aldose reductase (acetol), no gene assigned.
- Flavin adenine dinucleotide oxidized + L-Malate → Flavin adenine dinucleotide reduced + Oxaloacetate in the cytosol. (S)-Malate:(acceptor) oxidoreductase (EC 1.1.5.4), encoded by PPNIJLAK_00546.
- 2 Ferricytochrome c C42H52FeN8O6S2 + L-Lactate → 2 Ferrocytochrome c C42H53FeN8O6S2 + Pyruvate in the cytosol. L LACD, encoded by PPNIJLAK_02414.
- D-3-Amino-isobutanoate + Pyruvate ⇌ 2-Methyl-3-oxopropanoate + L-Alanine in the cytosol. D3AIBT, no gene assigned.
- ATP [cytosol] + H2O [cytosol] + Sodium [cytosol] → ADP [cytosol] + H+ [cytosol] + Sodium [extracellular space] + Phosphate [cytosol]. Sodium transport out via ABC system (EC 3.6.3.15, 3.6.3.7), encoded by PPNIJLAK_01648.
- Acetaldehyde + H+ + Nicotinamide adenine dinucleotide - reduced ⇌ Ethanol + Nicotinamide adenine dinucleotide in the cytosol. Alcohol dehydrogenase  reverse rxn  acetaldehyde   ethanol (EC 1.1.1.1, 1.1.1.71), encoded by PPNIJLAK_02591 or PPNIJLAK_03604.
- Ethanol + Nicotinamide adenine dinucleotide ⇌ Acetaldehyde + H+ + Nicotinamide adenine dinucleotide - reduced in the cytosol. Alcohol dehydrogenase (ethanol) (EC 1.1.1.1, 1.1.1.71), encoded by PPNIJLAK_00910 or PPNIJLAK_02474 or PPNIJLAK_03604.

Genes: PPNIJLAK_00595, PPNIJLAK_00532, PPNIJLAK_00919, PPNIJLAK_02591, PPNIJLAK_03604, PPNIJLAK_00910, PPNIJLAK_02474, PPNIJLAK_00546, PPNIJLAK_02414, PPNIJLAK_01648, PPNIJLAK_00596

Subsystem: Pyruvate metabolism